Cardiolipin Biosynthesis CL(i-13:0/a-17:0/i-13:0/i-12:0)[rac] (PW434168)

Organism: Mus musculus
Category: Metabolic
Propagated by homology from PW374154

Summary:
Cardiolipin (CL) is an important component of the inner mitochondrial membrane where it constitutes about 20% of the total lipid composition. It is essential for the optimal function of numerous enzymes that are involved in mitochondrial energy metabolism (Wikipedia). Cardiolipin biosynthesis occurs mainly in the mitochondria, but there also exists an alternative synthesis route for CDP-diacylglycerol that takes place in the endoplasmic reticulum. This second route may supplement this pathway. All membrane-localized enzymes are coloured dark green in the image. First, dihydroxyacetone phosphate (or glycerone phosphate) from glycolysis is used by the cytosolic enzyme glycerol-3-phosphate dehydrogenase [NAD(+)] to synthesize sn-glycerol 3-phosphate. Second, the mitochondrial outer membrane enzyme glycerol-3-phosphate acyltransferase esterifies an acyl-group to the sn-1 position of sn-glycerol 3-phosphate to form 1-acyl-sn-glycerol 3-phosphate (lysophosphatidic acid or LPA). Third, the enzyme 1-acyl-sn-glycerol-3-phosphate acyltransferase converts LPA into phosphatidic acid (PA or 1,2-diacyl-sn-glycerol 3-phosphate) by esterifying an acyl-group to the sn-2 position of the glycerol backbone. PA is then transferred to the inner mitochondrial membrane to continue cardiolipin synthesis. Fourth, magnesium-dependent phosphatidate cytidylyltransferase catalyzes the conversion of PA into CDP-diacylglycerol. Fifth, CDP-diacylglycerol--glycerol-3-phosphate 3-phosphatidyltransferase synthesizes phosphatidylglycerophosphate (PGP). Sixth, phosphatidylglycerophosphatase and protein-tyrosine phosphatase dephosphorylates PGP to form phosphatidylglycerol (PG). Last, cardiolipin synthase catalyzes the synthesis of cardiolipin by transferring a phosphatidyl group from a second CDP-diacylglycerol to PG. It requires a divalent metal cation cofactor.

Proteins:
Glycerol-3-phosphate dehydrogenase [NAD(+)], cytoplasmic (Gpd1, P13707); Glycerol-3-phosphate dehydrogenase [NAD(+)], cytoplasmic (Gpd1, Q5DTS5); 1-Acyl-sn-glycerol-3-phosphate acyltransferase epsilon (Agpat5, Q9D1E8); 1-acyl-sn-glycerol-3-phosphate acyltransferase epsilon (Agpat5, Q8CGN6); Phosphatidate cytidylyltransferase 2 (Cds2, Q99L43); Phosphatidate cytidylyltransferase 2 (Cds2, Q6NSU1); CDP-diacylglycerol--glycerol-3-phosphate 3-phosphatidyltransferase, mitochondrial (Pgs1, Q8BHF7); CDP-diacylglycerol--glycerol-3-phosphate 3-phosphatidyltransferase, mitochondrial (Pgs1, Q8R4R7); Phosphatidylglycerophosphatase and protein-tyrosine phosphatase 1 (Ptpmt1, Q66GT5); Phosphatidylglycerophosphatase and protein-tyrosine phosphatase 1 (Ptpmt1, Q9D622); Glycerol-3-phosphate acyltransferase; Cardiolipin synthase

Genes in the diagram:
Gpam, Crls1

Metabolites:
Anteisoheptadecanoyl-CoA; CDP-DG(i-13:0/a-17:0); CDP-DG(i-13:0/i-12:0); Coenzyme A; Cytidine monophosphate; Cytidine triphosphate; Dihydroxyacetone phosphate; Glycerol 3-phosphate; Hydrogen Ion; Isotridecanoyl-CoA; LysoPA(i-13:0/0:0); NAD; NADH; PA(i-13:0/a-17:0); PG(16:0/16:0); PGP(i-13:0/a-17:0); Phosphate; Pyrophosphate; Water

Reactions among these elements:
1. Dihydroxyacetone phosphate + NADH => Glycerol 3-phosphate + NAD; catalysed by Glycerol-3-phosphate dehydrogenase [NAD(+)], cytoplasmic (Gpd1)
2. Isotridecanoyl-CoA + Glycerol 3-phosphate => Coenzyme A + LysoPA(i-13:0/0:0); catalysed by Glycerol-3-phosphate acyltransferase
3. LysoPA(i-13:0/0:0) + Anteisoheptadecanoyl-CoA => PA(i-13:0/a-17:0) + Coenzyme A; catalysed by 1-Acyl-sn-glycerol-3-phosphate acyltransferase epsilon
4. Cytidine triphosphate + PA(i-13:0/a-17:0) => Pyrophosphate + CDP-DG(i-13:0/a-17:0); catalysed by Phosphatidate cytidylyltransferase 2
5. CDP-DG(i-13:0/a-17:0) + Glycerol 3-phosphate => PGP(i-13:0/a-17:0) + Cytidine monophosphate; catalysed by CDP-diacylglycerol--glycerol-3-phosphate 3-phosphatidyltransferase, mitochondrial